A KEGG organism pathway
Organism: Wolbachia endosymbiont of Wiebesia pumilae (Prokaryotes > Bacteria > Alphaproteobacteria > Wolbachia)
Genes are placed on KEGG's reference pathway by orthology. The organism may not use every step.
Only part of this genome's gene assignments is listed here.

[Reactions]
  N-Acetyl-alpha-D-glucosamine 1-phosphate => UDP-N-acetyl-alpha-D-glucosamine. UTP + N-Acetyl-alpha-D-glucosamine 1-phosphate <=> Diphosphate + UDP-N-acetyl-alpha-D-glucosamine (R00416, EC 2.7.7.23). Catalysed by bifunctional UDP-N-acetylglucosamine pyrophosphorylase / glucosamine-1-phosphate N-acetyltransferase: glmU (HUB92_05865).

The pathway described above: O-Antigen nucleotide sugar biosynthesis - Wolbachia endosymbiont of Wiebesia pumilae
KEGG pathway wew00541
Class: Metabolism > Glycan biosynthesis and metabolism
